Glutathione metabolism in Ralstonia pseudosolanacearum GMI1000
Subsystem of Ralstonia solanacearum GMI1000 (ModelSEED/ProjectNotebooks), a genome-scale metabolic model of Ralstonia pseudosolanacearum GMI1000. It holds 5 reactions and 10 genes.
The model file names no subsystems; reactions are grouped by the subsystem or pathway that their identifiers have in BiGG, VMH, KEGG or MetaCyc, so a group may be only a fragment of its pathway.

- gamma-Glutamylcysteine + Glycine + ATP => ADP + GSH + Phosphate + H+ in the cytosol. gamma-L-Glutamyl-L-cysteine:glycine ligase (ADP-forming) (EC 6.3.2.3), encoded by peg_345.
- GSH + H2O <=> L-Glutamate + Cys-Gly in the cytosol. glutathione hydralase (periplasmic) (EC 2.3.2.2, 3.4.19.13), encoded by peg_2921 or peg_2501 or peg_3714.
- Cys-Gly + H2O <=> L-Cysteine + Glycine in the cytosol. membrane alanyl aminopeptidase (EC 3.4.11.1, 3.4.11.2, 3.4.11.23), encoded by peg_1378 or peg_2125 or peg_1403 or peg_2415.
- 2 GSH + H2O2 => Oxidized glutathione + 2 H2O in the cytosol. Glutathione:hydrogen-peroxide oxidoreductase (EC 1.11.1.9), encoded by peg_2674.
- 2 GSH + NADP <=> Oxidized glutathione + H+ + NADPH in the cytosol. glutathione:NADP+ oxidoreductase (EC 1.6.4.2, 1.8.1.7), encoded by peg_14.

Genes: peg_345, peg_2921, peg_2501, peg_3714, peg_2674, peg_1378, peg_2125, peg_1403, peg_2415, peg_14